AGORA2 Varibaculum cambriense DSM 15806: Fatty acid synthesis
Organism: Varibaculum cambriense DSM 15806
61 reactions and 3 genes.

reaction | equation | compartment | EC | gene rule | PMID
FACOAL140: fatty-acid--CoA ligase (tetradecanoate) | ATP + Coenzyme A + tetradecanoate (n-C14:0) <-> AMP + Diphosphate + Tetradecanoyl-CoA (n-C14:0CoA) | cytosol | - | g.207318.CDS.1290 or g.207318.CDS.1126 or g.207318.CDS.1063 | -
FACOAL160i: C160 Fatty Acid Activation | ATP + Coenzyme A + Hexadecanoate (n-C16:0) -> AMP + Palmitoyl-CoA (n-C16:0CoA) + Diphosphate | cytosol | 6.2.1.3 | g.207318.CDS.1126 or g.207318.CDS.1290 or g.207318.CDS.1063 | -
FACOAL161: Fatty-Acid- Coenzyme A Ligase (Hexadecenoate) | ATP + Coenzyme A + Hexadecenoate (n-C16:1) <-> AMP + Hexadecenoyl-CoA (n-C16:1CoA) + Diphosphate | cytosol | - | g.207318.CDS.1063 or g.207318.CDS.1290 or g.207318.CDS.1126 | -
FACOAL180i: C180 Fatty Acid Activation | ATP + Coenzyme A + octadecanoate (n-C18:0) -> AMP + Diphosphate + Stearoyl-CoA (n-C18:0CoA) | cytosol | 6.2.1.3 | g.207318.CDS.1063 or g.207318.CDS.1126 or g.207318.CDS.1290 | -
FACOAL181i: C181 Fatty Acid Activation | ATP + Coenzyme A + octadecenoate (n-C18:1) -> AMP + Octadecenoyl-CoA (n-C18:1CoA) + Diphosphate | cytosol | 6.2.1.3 | g.207318.CDS.1290 or g.207318.CDS.1126 or g.207318.CDS.1063 | -
FACOALAI15: fatty-acid--CoA ligase (ANTEISO15) | ATP + Coenzyme A + Fatty acid (Anteiso-C15:0) <-> fa4coa,Anteiso-C15:0 CoA Anteisopentadecanoyl-CoA + AMP + Diphosphate | cytosol | 6.2.1.3 | g.207318.CDS.1063 or g.207318.CDS.1126 or g.207318.CDS.1290 | -
FACOALAI17: fatty-acid--CoA ligase (ANTEISO17) | ATP + Coenzyme A + Fatty acid (Anteiso-C17:0) <-> fa12coa,Anteiso-C17:0 CoA Anteisoheptadecanoyl-CoA + AMP + Diphosphate | cytosol | 6.2.1.3 | g.207318.CDS.1063 or g.207318.CDS.1290 or g.207318.CDS.1126 | -
FACOALI14: fatty-acid--CoA ligase (ISO14) | ATP + Coenzyme A + Fatty acid (Iso-C14:0) <-> AMP + fa1coa,Iso-C14:0 CoA Isotetradecanoyl-CoA + Diphosphate | cytosol | 6.2.1.3 | g.207318.CDS.1063 or g.207318.CDS.1126 or g.207318.CDS.1290 | -
FACOALI15: fatty-acid--CoA ligase (ISO15) | ATP + Coenzyme A + Fatty acid (Iso-C15:0) <-> AMP + fa3coa,Iso-C15:0 CoA Isopentadecanoyl-CoA + Diphosphate | cytosol | 6.2.1.3 | g.207318.CDS.1290 or g.207318.CDS.1126 or g.207318.CDS.1063 | -
FACOALI16: fatty-acid--CoA ligase (ISO16) | ATP + Coenzyme A + Fatty acid (iso-C16:0) <-> AMP + fa6coa,Iso-C16:0 CoA Isohexadecanoyl-CoA + Diphosphate | cytosol | 6.2.1.3 | g.207318.CDS.1063 or g.207318.CDS.1290 or g.207318.CDS.1126 | -
FACOALI17: fatty-acid--CoA ligase (ISO17) | ATP + Coenzyme A + Fatty acid (Iso-C17:0) <-> AMP + fa11coa, Iso-C17:0 CoA Isoheptadecanoyl-CoA + Diphosphate | cytosol | 6.2.1.3 | g.207318.CDS.1063 or g.207318.CDS.1126 or g.207318.CDS.1290 | -
3HAD10M12: 10-methyl-3-hydroxy-dodecanoyl-ACP hydro-lyase | 10-methyl-3-hydroxy-dodecanoyl-ACP -> 10-methyl-trans-dodec-2-enoyl-ACP + Water | cytosol | 4.2.1.59 | - | -
EAR10M12: 10mtddec2eACP[c][e]:nad[c]P+ oxidoreductase (A-specific) | 10-methyl-trans-dodec-2-enoyl-ACP + proton + Nicotinamide adenine dinucleotide phosphate - reduced -> 10-methyl-dodecanoyl-ACP + Nicotinamide adenine dinucleotide phosphate | cytosol | 1.3.1.10 | - | -
3OAS10M12: 10-methyl-dodecanoyl-ACPmalonyl-[acyl-carrier-protein] C-acyltransferase (decarboxylating) | 10-methyl-dodecanoyl-ACP + proton + Malonyl-[acyl-carrier protein] -> 12-methyl-3-oxo-tetra-decanoyl-ACP + acyl carrier protein + Carbon dioxide | cytosol | 2.3.1.41 | - | -
3OAR12M14: 12-methyl-3-oxo-tetra-decanoyl-ACPNADP+ oxidoreductase | 12-methyl-3-oxo-tetra-decanoyl-ACP + proton + Nicotinamide adenine dinucleotide phosphate - reduced <-> 12-methyl-3-hydroxy-tetra-decanoyl-ACP + Nicotinamide adenine dinucleotide phosphate | cytosol | 1.1.1.100 | - | -
3HAD12M14: 12-methyl-3-hydroxy-tetra-decanoyl-ACP hydro-lyase | 12-methyl-3-hydroxy-tetra-decanoyl-ACP -> 12-methyl-trans-tetra-dec-2-enoyl-ACP + Water | cytosol | 4.2.1.59 | - | -
EAR12M14x: 12-methyl-trans-tetra-dec-2-enoyl-ACPNAD+ oxidoreductase (A-specific) | 12-methyl-trans-tetra-dec-2-enoyl-ACP + proton + Nicotinamide adenine dinucleotide - reduced -> 12-methyl-tetra-decanoyl-ACP + Nicotinamide adenine dinucleotide | cytosol | 1.3.1.9 | - | -
3OAS12M14: 12-methyl-tetra-decanoyl-ACPmalonyl-[acyl-carrier-protein] C-acyltransferase (decarboxylating) | 12-methyl-tetra-decanoyl-ACP + proton + Malonyl-[acyl-carrier protein] -> 14-methyl-3-oxo-hexa-decanoyl-ACP + acyl carrier protein + Carbon dioxide | cytosol | 2.3.1.41 | - | -
3OAR14M16: 14-methyl-3-oxo-hexa-decanoyl-ACPNADP+ oxidoreductase | 14-methyl-3-oxo-hexa-decanoyl-ACP + proton + Nicotinamide adenine dinucleotide phosphate - reduced <-> 14-methyl-3-hydroxy-hexa-decanoyl-ACP + Nicotinamide adenine dinucleotide phosphate | cytosol | 1.1.1.100 | - | -
3HAD14M16: 14-methyl-3-hydroxy-hexa-decanoyl-ACP hydro-lyase | 14-methyl-3-hydroxy-hexa-decanoyl-ACP -> 14-methyl-trans-hexa-dec-2-enoyl-ACP + Water | cytosol | 4.2.1.59 | - | -
EAR14M16: 14mtpalm2eACP[c][e]:nad[c]P+ oxidoreductase (A-specific) | 14-methyl-trans-hexa-dec-2-enoyl-ACP + proton + Nicotinamide adenine dinucleotide phosphate - reduced -> 14-methyl-hexa-decanoyl-ACP + Nicotinamide adenine dinucleotide phosphate | cytosol | 1.3.1.10 | - | -
AACPS6: acyl-[acyl-carrier-protein] synthetase  (n-C18:0) | acyl carrier protein + ATP + octadecanoate (n-C18:0) -> AMP + Octadecanoyl-ACP (n-C18:0ACP) + Diphosphate | cytosol | 6.2.1.20 | - | -
C180SNrev: Fatty acid biosynthesis (n-C18:0), reversed | 7 acyl carrier protein + 7 Carbon dioxide + 8 Water + 16 Nicotinamide adenine dinucleotide phosphate + Octadecanoyl-ACP (n-C18:0ACP) -> Acetoacetyl-ACP + 23 proton + 7 Malonyl-[acyl-carrier protein] + 16 Nicotinamide adenine dinucleotide phosphate - reduced | cytosol | - | - | -
3OAS11M12: 11-methyl-dodecanoyl-ACPmalonyl-[acyl-carrier-protein] C-acyltransferase (decarboxylating) | 11-methyl-dodecanoyl-ACP + proton + Malonyl-[acyl-carrier protein] -> 13-methyl-3-oxo-tetra-decanoyl-ACP + acyl carrier protein + Carbon dioxide | cytosol | 2.3.1.41 | - | -
3OAR13M14: 13-methyl-3-oxo-tetra-decanoyl-ACPNADP+ oxidoreductase | 13-methyl-3-oxo-tetra-decanoyl-ACP + proton + Nicotinamide adenine dinucleotide phosphate - reduced <-> 13-methyl-3-hydroxy-tetra-decanoyl-ACP + Nicotinamide adenine dinucleotide phosphate | cytosol | 1.1.1.100 | - | -
3HAD13M14: 13-methyl-3-hydroxy-tetra-decanoyl-ACP hydro-lyase | 13-methyl-3-hydroxy-tetra-decanoyl-ACP -> 13-methyl-trans-tetra-dec-2-enoyl-ACP + Water | cytosol | 4.2.1.59 | - | -
EAR13M14x: 13-methyl-trans-tetra-dec-2-enoyl-ACPNAD+ oxidoreductase (A-specific) | 13-methyl-trans-tetra-dec-2-enoyl-ACP + proton + Nicotinamide adenine dinucleotide - reduced -> 13-methyl-tetra-decanoyl-ACP + Nicotinamide adenine dinucleotide | cytosol | 1.3.1.9 | - | -
3OAS13M14: 13-methyl-tetra-decanoyl-ACPmalonyl-[acyl-carrier-protein] C-acyltransferase (decarboxylating) | 13-methyl-tetra-decanoyl-ACP + proton + Malonyl-[acyl-carrier protein] -> 15-methyl-3-oxo-hexa-decanoyl-ACP + acyl carrier protein + Carbon dioxide | cytosol | 2.3.1.41 | - | -
3OAR15M16: 15-methyl-3-oxo-hexa-decanoyl-ACPNADP+ oxidoreductase | 15-methyl-3-oxo-hexa-decanoyl-ACP + proton + Nicotinamide adenine dinucleotide phosphate - reduced <-> 15-methyl-3-hydroxy-hexa-decanoyl-ACP + Nicotinamide adenine dinucleotide phosphate | cytosol | 1.1.1.100 | - | -
3HAD15M16: 15-methyl-3-hydroxy-hexa-decanoyl-ACP hydro-lyase | 15-methyl-3-hydroxy-hexa-decanoyl-ACP -> 15-methyl-trans-hexa-dec-2-enoyl-ACP + Water | cytosol | 4.2.1.59 | - | -
EAR15M16: 15mtpalm2eACP[c][e]:nad[c]P+ oxidoreductase (A-specific) | 15-methyl-trans-hexa-dec-2-enoyl-ACP + proton + Nicotinamide adenine dinucleotide phosphate - reduced -> 15-methyl-hexa-decanoyl-ACP + Nicotinamide adenine dinucleotide phosphate | cytosol | 1.3.1.10 | - | -
3OAS3M4: 3-methylbutanoyl-ACPmalonyl-[acyl-carrier-protein] C-acyltransferase (decarboxylating) | 3-methylbutanoyl-ACP,isovaleryl-ACP + proton + Malonyl-[acyl-carrier protein] -> 5-methyl-3-oxo-hexanoyl-ACP + acyl carrier protein + Carbon dioxide | cytosol | 2.3.1.41 | - | -
3OAR5M6: 5-methyl-3-oxo-hexanoyl-ACPNADP+ oxidoreductase | 5-methyl-3-oxo-hexanoyl-ACP + proton + Nicotinamide adenine dinucleotide phosphate - reduced <-> 5-methyl-3-hydroxy-hexanoyl-ACP + Nicotinamide adenine dinucleotide phosphate | cytosol | 1.1.1.100 | - | -
3HAD5M6: 5-methyl-3-hydroxy-hexanoyl-ACP hydro-lyase | 5-methyl-3-hydroxy-hexanoyl-ACP -> 5-methyl-trans-hex-2-enoyl-ACP + Water | cytosol | 4.2.1.59 | - | -
EAR5M6: 5mthex2eACP[c][e]:nad[c]P+ oxidoreductase (A-specific) | 5-methyl-trans-hex-2-enoyl-ACP + proton + Nicotinamide adenine dinucleotide phosphate - reduced -> 5-methyl-hexanoyl-ACP + Nicotinamide adenine dinucleotide phosphate | cytosol | 1.3.1.10 | - | -
3OAS5M6: 5-methyl-hexanoyl-ACPmalonyl-[acyl-carrier-protein] C-acyltransferase (decarboxylating) | 5-methyl-hexanoyl-ACP + proton + Malonyl-[acyl-carrier protein] -> 7-methyl-3-oxo-octanoyl-ACP + acyl carrier protein + Carbon dioxide | cytosol | 2.3.1.41 | - | -
3OAR7M8: 7-methyl-3-oxo-octanoyl-ACPNADP+ oxidoreductase | 7-methyl-3-oxo-octanoyl-ACP + proton + Nicotinamide adenine dinucleotide phosphate - reduced <-> 7-methyl-3-hydroxy-octanoyl-ACP + Nicotinamide adenine dinucleotide phosphate | cytosol | 1.1.1.100 | - | -
3HAD7M8: 7-methyl-3-hydroxy-octanoyl-ACP hydro-lyase | 7-methyl-3-hydroxy-octanoyl-ACP -> 7-methyl-trans-oct-2-enoyl-ACP + Water | cytosol | 4.2.1.59 | - | -
EAR7M8: 7mtoct2eACP[c][e]:nad[c]P+ oxidoreductase (A-specific) | 7-methyl-trans-oct-2-enoyl-ACP + proton + Nicotinamide adenine dinucleotide phosphate - reduced -> 7-methyl-octanoyl-ACP + Nicotinamide adenine dinucleotide phosphate | cytosol | 1.3.1.10 | - | -
3OAS7M8: 7-methyl-octanoyl-ACPmalonyl-[acyl-carrier-protein] C-acyltransferase (decarboxylating) | 7-methyl-octanoyl-ACP + proton + Malonyl-[acyl-carrier protein] -> 9-methyl-3-oxo-decanoyl-ACP + acyl carrier protein + Carbon dioxide | cytosol | 2.3.1.41 | - | -
3OAR9M10: 9-methyl-3-oxo-decanoyl-ACPNADP+ oxidoreductase | 9-methyl-3-oxo-decanoyl-ACP + proton + Nicotinamide adenine dinucleotide phosphate - reduced <-> 9-methyl-3-hydroxy-decanoyl-ACP + Nicotinamide adenine dinucleotide phosphate | cytosol | 1.1.1.100 | - | -
3HAD9M10: 9-methyl-3-hydroxy-decanoyl-ACP hydro-lyase | 9-methyl-3-hydroxy-decanoyl-ACP -> 9-methyl-trans-dec-2-enoyl-ACP + Water | cytosol | 4.2.1.59 | - | -
EAR9M10x: 9-methyl-trans-dec-2-enoyl-ACPNAD+ oxidoreductase (A-specific) | 9-methyl-trans-dec-2-enoyl-ACP + proton + Nicotinamide adenine dinucleotide - reduced -> 9-methyl-decanoyl-ACP + Nicotinamide adenine dinucleotide | cytosol | 1.3.1.9 | - | -
3OAS9M10: 9-methyl-decanoyl-ACPmalonyl-[acyl-carrier-protein] C-acyltransferase (decarboxylating) | 9-methyl-decanoyl-ACP + proton + Malonyl-[acyl-carrier protein] -> 11-methyl-3-oxo-dodecanoyl-ACP + acyl carrier protein + Carbon dioxide | cytosol | 2.3.1.41 | - | -
3OAR11M12: 11-methyl-3-oxo-dodecanoyl-ACPNADP+ oxidoreductase | 11-methyl-3-oxo-dodecanoyl-ACP + proton + Nicotinamide adenine dinucleotide phosphate - reduced <-> 11-methyl-3-hydroxy-dodecanoyl-ACP + Nicotinamide adenine dinucleotide phosphate | cytosol | 1.1.1.100 | - | -
3HAD11M12: 11-methyl-3-hydroxy-dodecanoyl-ACP hydro-lyase | 11-methyl-3-hydroxy-dodecanoyl-ACP -> 11-methyl-trans-dodec-2-enoyl-ACP + Water | cytosol | 4.2.1.59 | - | -
EAR11M12x: 11-methyl-trans-dodec-2-enoyl-ACPNAD+ oxidoreductase (A-specific) | 11-methyl-trans-dodec-2-enoyl-ACP + proton + Nicotinamide adenine dinucleotide - reduced -> 11-methyl-dodecanoyl-ACP + Nicotinamide adenine dinucleotide | cytosol | 1.3.1.9 | - | -
3OAS4M3O6: 4-methyl-3-oxo-hexanoyl-ACPmalonyl-[acyl-carrier-protein] C-acyltransferase (decarboxylating) | 2-methylbutanoyl-ACP,2-methylbutyryl-ACP + proton + Malonyl-[acyl-carrier protein] -> 4-methyl-3-oxo-hexanoyl-ACP + acyl carrier protein + Carbon dioxide | cytosol | 2.3.1.41 | - | -
3OAR4M6: 4-methyl-3-oxo-hexanoyl-ACPNADP+ oxidoreductase | 4-methyl-3-oxo-hexanoyl-ACP + proton + Nicotinamide adenine dinucleotide phosphate - reduced <-> 4-methyl-3-hydroxy-hexanoyl-ACP + Nicotinamide adenine dinucleotide phosphate | cytosol | 1.1.1.100 | - | -
3HAD4M6: 4-methyl-3-hydroxy-hexanoyl-ACP hydro-lyase | 4-methyl-3-hydroxy-hexanoyl-ACP -> 4-methyl-trans-hex-2-enoyl-ACP + Water | cytosol | 4.2.1.59 | - | -
EAR4M6: 4mthex2eACP[c][e]:nad[c]P+ oxidoreductase (A-specific) | 4-methyl-trans-hex-2-enoyl-ACP + proton + Nicotinamide adenine dinucleotide phosphate - reduced -> 4-methyl-hexanoyl-ACP + Nicotinamide adenine dinucleotide phosphate | cytosol | 1.3.1.10 | - | -
3OAS4M6: 4-methyl-hexanoyl-ACPmalonyl-[acyl-carrier-protein] C-acyltransferase (decarboxylating) | 4-methyl-hexanoyl-ACP + proton + Malonyl-[acyl-carrier protein] -> 6-methyl-3-oxo-octanoyl-ACP + acyl carrier protein + Carbon dioxide | cytosol | 2.3.1.41 | - | -
3OAR6M8: 6-methyl-3-oxo-octanoyl-ACPNADP+ oxidoreductase | 6-methyl-3-oxo-octanoyl-ACP + proton + Nicotinamide adenine dinucleotide phosphate - reduced <-> 6-methyl-3-hydroxy-octanoyl-ACP + Nicotinamide adenine dinucleotide phosphate | cytosol | 1.1.1.100 | - | -
3HAD6M8: 6-methyl-3-hydroxy-octanoyl-ACP hydro-lyase | 6-methyl-3-hydroxy-octanoyl-ACP -> 6-methyl-trans-oct-2-enoyl-ACP + Water | cytosol | 4.2.1.59 | - | -
EAR6M8x: 6-methyl-trans-oct-2-enoyl-ACPNAD+ oxidoreductase (A-specific) | 6-methyl-trans-oct-2-enoyl-ACP + proton + Nicotinamide adenine dinucleotide - reduced -> 6-methyl-octanoyl-ACP + Nicotinamide adenine dinucleotide | cytosol | 1.3.1.9 | - | -
3OAS6M8: 6-methyl-octanoyl-ACPmalonyl-[acyl-carrier-protein] C-acyltransferase (decarboxylating) | 6-methyl-octanoyl-ACP + proton + Malonyl-[acyl-carrier protein] -> 8-methyl-3-oxo-decanoyl-ACP + acyl carrier protein + Carbon dioxide | cytosol | 2.3.1.41 | - | -
3OAR8M10: 8-methyl-3-oxo-decanoyl-ACPNADP+ oxidoreductase | 8-methyl-3-oxo-decanoyl-ACP + proton + Nicotinamide adenine dinucleotide phosphate - reduced <-> 8-methyl-3-hydroxy-decanoyl-ACP + Nicotinamide adenine dinucleotide phosphate | cytosol | 1.1.1.100 | - | -
3HAD8M10: 8-methyl-3-hydroxy-decanoyl-ACP hydro-lyase | 8-methyl-3-hydroxy-decanoyl-ACP -> 8-methyl-trans-dec-2-enoyl-ACP + Water | cytosol | 4.2.1.59 | - | -
EAR8M10x: 8-methyl-trans-dec-2-enoyl-ACPNAD+ oxidoreductase (A-specific) | 8-methyl-trans-dec-2-enoyl-ACP + proton + Nicotinamide adenine dinucleotide - reduced -> 8-methyl-decanoyl-ACP + Nicotinamide adenine dinucleotide | cytosol | 1.3.1.9 | - | -
3OAS8M10: 8-methyl-decanoyl-ACPmalonyl-[acyl-carrier-protein] C-acyltransferase (decarboxylating) | 8-methyl-decanoyl-ACP + proton + Malonyl-[acyl-carrier protein] -> 10-methyl-3-oxo-dodecanoyl-ACP + acyl carrier protein + Carbon dioxide | cytosol | 2.3.1.41 | - | -
3OAR10M12: 10-methyl-3-oxo-dodecanoyl-ACPNADP+ oxidoreductase | 10-methyl-3-oxo-dodecanoyl-ACP + proton + Nicotinamide adenine dinucleotide phosphate - reduced <-> 10-methyl-3-hydroxy-dodecanoyl-ACP + Nicotinamide adenine dinucleotide phosphate | cytosol | 1.1.1.100 | - | -